A KEGG organism pathway
Organism: Chlamydia muridarum Nigg3 (Prokaryotes > Bacteria > Chlamydiota > Chlamydia)
Derived from the reference map by orthology, which does not show that the pathway is active here.

Reaction sequence 1
1. IMP => Xanthosine 5'-phosphate. IMP + NAD+ + H2O <=> Xanthosine 5'-phosphate + NADH + H+ (R01130, EC 1.1.1.205). Catalysed by IMP dehydrogenase: DNC_02210.
2. Xanthosine 5'-phosphate => GMP. ATP + Xanthosine 5'-phosphate + Ammonia <=> AMP + Diphosphate + GMP (R01230, EC 6.3.5.2). Catalysed by GMP synthase (glutamine-hydrolysing): DNC_02205. Alternatively: ATP + Xanthosine 5'-phosphate + L-Glutamine + H2O <=> AMP + Diphosphate + GMP + L-Glutamate (R01231, EC 6.3.5.2). Catalysed by GMP synthase (glutamine-hydrolysing): DNC_02205.
3. GMP <=> GDP. ATP + GMP <=> ADP + GDP (R00332, EC 2.7.4.8). Catalysed by guanylate kinase: DNC_01505.
4. GDP <=> GTP. ATP + GDP <=> ADP + GTP (R00330, EC 2.7.4.6). Catalysed by nucleoside-diphosphate kinase: DNC_04000.

Reaction sequence 2
1. ADP => dADP. dADP + Thioredoxin disulfide + H2O <=> Thioredoxin + ADP (R02017, EC 1.17.4.1). Catalysed by ribonucleoside-diphosphate reductase alpha chain: DNC_01080; ribonucleoside-diphosphate reductase beta chain: DNC_01085.
2. dADP <=> dATP. ATP + dADP <=> ADP + dATP (R01137, EC 2.7.4.6). Catalysed by nucleoside-diphosphate kinase: DNC_04000.
3. New starting compound: GDP => dGDP. dGDP + Thioredoxin disulfide + H2O <=> GDP + Thioredoxin (R02019, EC 1.17.4.1). Catalysed by ribonucleoside-diphosphate reductase alpha chain: DNC_01080; ribonucleoside-diphosphate reductase beta chain: DNC_01085.
4. dGDP <=> dGTP. ATP + dGDP <=> ADP + dGTP (R01857, EC 2.7.4.6). Catalysed by nucleoside-diphosphate kinase: DNC_04000.
5. New starting compound: CDP => dCDP. dCDP + Thioredoxin disulfide + H2O <=> Thioredoxin + CDP (R02024, EC 1.17.4.1). Catalysed by ribonucleoside-diphosphate reductase alpha chain: DNC_01080; ribonucleoside-diphosphate reductase beta chain: DNC_01085.
6. dCDP => dCTP. ATP + dCDP <=> ADP + dCTP (R02326, EC 2.7.4.6). Catalysed by nucleoside-diphosphate kinase: DNC_04000.
7. New starting compound: UDP => dUDP. dUDP + Thioredoxin disulfide + H2O <=> Thioredoxin + UDP (R02018, EC 1.17.4.1). Catalysed by ribonucleoside-diphosphate reductase alpha chain: DNC_01080; ribonucleoside-diphosphate reductase beta chain: DNC_01085.
8. dUDP => dUTP. ATP + dUDP <=> ADP + dUTP (R02331, EC 2.7.4.6). Catalysed by nucleoside-diphosphate kinase: DNC_04000.

Reaction sequence 3 (genes listed for only part of it)
1. AMP => IMP. Reaction R00181. No gene is listed for this step.
2. IMP => Inosine. IMP + H2O <=> Inosine + Orthophosphate (R01126, EC 3.1.3.5). Catalysed by 5'/3'-nucleotidase: DNC_02475.
3. From the substrate of step 1: AMP => Adenosine. AMP + H2O <=> Adenosine + Orthophosphate (R00183, EC 3.1.3.5). Catalysed by 5'/3'-nucleotidase: DNC_02475.
4. Adenosine => Inosine. Adenosine + H2O <=> Inosine + Ammonia (R01560, EC 3.5.4.4). Catalysed by purine-nucleoside/S-methyl-5'-thioadenosine phosphorylase / adenosine deaminase: DNC_01640.
5. Inosine <=> Hypoxanthine. Inosine + Orthophosphate <=> Hypoxanthine + alpha-D-Ribose 1-phosphate (R01863, EC 2.4.2.1). Catalysed by purine-nucleoside/S-methyl-5'-thioadenosine phosphorylase / adenosine deaminase: DNC_01640.
6. Hypoxanthine => Xanthine. Reaction R01768 or R01769. No gene is listed for this step.
7. Xanthine => Urate. Reaction R02103 or R02107. No gene is listed for this step.

Reaction sequence 4 (genes listed for only part of it)
1. IMP => N6-(1,2-Dicarboxyethyl)-AMP. Reaction R01135. No gene is listed for this step.
2. N6-(1,2-Dicarboxyethyl)-AMP => AMP. Reaction R01083. No gene is listed for this step.
3. AMP <=> ADP. ATP + AMP <=> 2 ADP (R00127, EC 2.7.4.3). Catalysed by adenylate kinase: DNC_02010.
4. ADP <=> ATP. ATP + NDP <=> ADP + Nucleoside triphosphate (R00331, EC 2.7.4.6). Catalysed by nucleoside-diphosphate kinase: DNC_04000.

Reaction sequence 5 (genes listed for only part of it)
1. GMP => Guanosine. GMP + H2O <=> Guanosine + Orthophosphate (R01227, EC 3.1.3.5). Catalysed by 5'/3'-nucleotidase: DNC_02475.
2. Guanosine <=> Guanine. Guanosine + Orthophosphate <=> Guanine + alpha-D-Ribose 1-phosphate (R02147, EC 2.4.2.1). Catalysed by purine-nucleoside/S-methyl-5'-thioadenosine phosphorylase / adenosine deaminase: DNC_01640.
3. Guanine => Xanthine. Reaction R01676. No gene is listed for this step.
4. Xanthine => Urate. Reaction R02103 or R02107. No gene is listed for this step.

Further reactions
* AMP => Adenine. AMP + H2O <=> Adenine + D-Ribose 5-phosphate (R00182, EC 3.2.2.4). Catalysed by AMP nucleosidase: DNC_00695.
* dAMP <=> dADP. ATP + dAMP <=> ADP + dADP (R01547, EC 2.7.4.3). Catalysed by adenylate kinase: DNC_02010.
* dAMP <=> Deoxyadenosine. dAMP + H2O <=> Deoxyadenosine + Orthophosphate (R02088, EC 3.1.3.5). Catalysed by 5'/3'-nucleotidase: DNC_02475.
* Adenosine <=> Adenine. Adenosine + Orthophosphate <=> Adenine + alpha-D-Ribose 1-phosphate (R01561, EC 2.4.2.1). Catalysed by purine-nucleoside/S-methyl-5'-thioadenosine phosphorylase / adenosine deaminase: DNC_01640.
* Xanthosine 5'-phosphate => Xanthosine. Xanthosine 5'-phosphate + H2O <=> Xanthosine + Orthophosphate (R02719, EC 3.1.3.5). Catalysed by 5'/3'-nucleotidase: DNC_02475.
* dGTP => dGMP. dGTP + H2O <=> dGMP + Diphosphate (R01855, EC 3.6.1.-). Catalysed by XTP/dITP diphosphohydrolase: DNC_04550.
* dGMP <=> Deoxyguanosine. dGMP + H2O <=> Deoxyguanosine + Orthophosphate (R01968, EC 3.1.3.5). Catalysed by 5'/3'-nucleotidase: DNC_02475.
* dGMP <=> dGDP. ATP + dGMP <=> ADP + dGDP (R02090, EC 2.7.4.8). Catalysed by guanylate kinase: DNC_01505.
* dZMP => dZDP. dZMP + ATP <=> dZDP + ADP (R12852, EC 2.7.4.8). Catalysed by guanylate kinase: DNC_01505.
* dZDP => dZTP. dZDP + ATP <=> dZTP + ADP (R12853, EC 2.7.4.6). Catalysed by nucleoside-diphosphate kinase: DNC_04000.
* IDP <=> ITP. ATP + IDP <=> ADP + ITP (R00722, EC 2.7.4.6). Catalysed by nucleoside-diphosphate kinase: DNC_04000.
* ITP => IMP. ITP + H2O <=> IMP + Diphosphate (R00720, EC 3.6.1.66). Catalysed by XTP/dITP diphosphohydrolase: DNC_04550.
* XTP => Xanthosine 5'-phosphate. XTP + H2O <=> Xanthosine 5'-phosphate + Diphosphate (R02720, EC 3.6.1.66). Catalysed by XTP/dITP diphosphohydrolase: DNC_04550.
* dIDP <=> dITP. ATP + dIDP <=> ADP + dITP (R03530, EC 2.7.4.6). Catalysed by nucleoside-diphosphate kinase: DNC_04000.
* dITP => 2'-Deoxyinosine 5'-phosphate. dITP + H2O <=> 2'-Deoxyinosine 5'-phosphate + Diphosphate (R03531, EC 3.6.1.66). Catalysed by XTP/dITP diphosphohydrolase: DNC_04550.
* 3'-AMP => Adenosine. 3'-AMP + H2O <=> Adenosine + Orthophosphate (R01562, EC 3.1.3.6). Catalysed by 5'/3'-nucleotidase: DNC_02475.
* Guanosine 3'-phosphate => Guanosine. Guanosine 3'-phosphate + H2O <=> Guanosine + Orthophosphate (R02148, EC 3.1.3.6). Catalysed by 5'/3'-nucleotidase: DNC_02475.

The pathway described above: Purine metabolism - Chlamydia muridarum Nigg3
KEGG pathway cmx00230
Class: Metabolism > Nucleotide metabolism

Modules complete in this genome
* Guanine ribonucleotide biosynthesis, IMP => GDP,GTP (M00050)
* Deoxyribonucleotide biosynthesis, ADP/GDP/CDP/UDP => dATP/dGTP/dCTP/dUTP (M00053)
